Alanine, aspartate and glutamate metabolism - Planococcus sp. MB-3u-03
KEGG pathway plx00250
Organism: Planococcus sp. MB-3u-03 (Prokaryotes > Bacteria > Bacilli > Planococcus)
Projected from a reference pathway through KEGG orthologs, so not all of it need apply to this organism.
Class: Metabolism > Amino acid metabolism

## Reactions
- Succinate semialdehyde => Succinate. Succinate semialdehyde + NAD+ + H2O <=> Succinate + NADH + H+ (R00713, EC 1.2.1.16). Catalysed by succinate-semialdehyde dehydrogenase / glutarate-semialdehyde dehydrogenase: gabD (CW734_12580).
- Succinate semialdehyde => Succinate. Succinate semialdehyde + NADP+ + H2O <=> Succinate + NADPH + H+ (R00714, EC 1.2.1.16, 1.2.1.79). Catalysed by succinate-semialdehyde dehydrogenase / glutarate-semialdehyde dehydrogenase: gabD.
- L-Glutamate <=> Ammonia + 2-Oxoglutarate. L-Glutamate + NAD+ + H2O <=> 2-Oxoglutarate + Ammonia + NADH + H+ (R00243, EC 1.4.1.2, 1.4.1.3). Catalysed by glutamate dehydrogenase: CW734_05660, CW734_07415; glutamate dehydrogenase (NAD(P)+): CW734_02895.
- L-Glutamate <=> Ammonia + 2-Oxoglutarate. L-Glutamate + NADP+ + H2O <=> 2-Oxoglutarate + Ammonia + NADPH + H+ (R00248, EC 1.4.1.13, 1.4.1.3). Catalysed by glutamate dehydrogenase (NAD(P)+): CW734_02895; glutamate synthase (NADPH) large chain: CW734_15750; glutamate synthase (NADPH) small chain: CW734_15745.
- L-Glutamine + 2-Oxoglutarate => L-Glutamate. 2 L-Glutamate + NADP+ <=> L-Glutamine + 2-Oxoglutarate + NADPH + H+ (R00114, EC 1.4.1.13). Catalysed by glutamate synthase (NADPH) large chain: CW734_15750; glutamate synthase (NADPH) small chain: CW734_15745.
- L-Glutamate => L-Glutamine. ATP + L-Glutamate + Ammonia <=> ADP + Orthophosphate + L-Glutamine (R00253, EC 6.3.1.2). Catalysed by glutamine synthetase: glnA (CW734_10995).
- L-Glutamine => Ammonia + L-Glutamate. L-Glutamine + H2O <=> L-Glutamate + Ammonia (R00256, EC 3.5.1.2, 6.3.5.5). Catalysed by glutaminase: glsA (CW734_14985); carbamoyl-phosphate synthase large subunit: CW734_11535; carbamoyl-phosphate synthase small subunit: CW734_01485, CW734_11540; phosphoribosylformylglycinamidine synthase subunit PurQ / glutaminase: CW734_06025.
- L-Glutamine => Carbamoyl phosphate. 2 ATP + L-Glutamine + HCO3- + H2O <=> 2 ADP + Orthophosphate + L-Glutamate + Carbamoyl phosphate (R00575, EC 6.3.5.5). Catalysed by carbamoyl-phosphate synthase large subunit: CW734_11535; carbamoyl-phosphate synthase small subunit: CW734_01485, CW734_11540.
- 2-Oxoglutaramate => 2-Oxoglutarate. 2-Oxoglutaramate + H2O <=> 2-Oxoglutarate + Ammonia (R00269, EC 3.5.1.3). Catalysed by omega-amidase: CW734_15555.
- L-Glutamine => D-Glucosamine 6-phosphate. L-Glutamine + D-Fructose 6-phosphate <=> L-Glutamate + D-Glucosamine 6-phosphate (R00768, EC 2.6.1.16). Catalysed by glutamine---fructose-6-phosphate transaminase (isomerizing): glmS (CW734_02130).
- L-Glutamine => 5-Phosphoribosylamine. 5-Phosphoribosylamine + Diphosphate + L-Glutamate <=> L-Glutamine + 5-Phospho-alpha-D-ribose 1-diphosphate + H2O (R01072, EC 2.4.2.14). Catalysed by amidophosphoribosyltransferase: CW734_06035.
- (S)-1-Pyrroline-5-carboxylate <=> L-Glutamate. (S)-1-Pyrroline-5-carboxylate + NAD+ + 2 H2O <=> L-Glutamate + NADH + H+ (R00707, EC 1.2.1.88). Catalysed by 1-pyrroline-5-carboxylate dehydrogenase: pruA (CW734_07405).
- (S)-1-Pyrroline-5-carboxylate <=> L-Glutamate. (S)-1-Pyrroline-5-carboxylate + NADP+ + 2 H2O <=> L-Glutamate + NADPH + H+ (R00708, EC 1.2.1.88). Catalysed by 1-pyrroline-5-carboxylate dehydrogenase: pruA.
- 2-Oxosuccinamate => Oxaloacetate. 2-Oxosuccinamate + H2O <=> Oxaloacetate + Ammonia (R00348, EC 3.5.1.3). Catalysed by omega-amidase: CW734_15555.
- L-Aspartate <=> Oxaloacetate. L-Aspartate + 2-Oxoglutarate <=> Oxaloacetate + L-Glutamate (R00355, EC 2.6.1.1). Catalysed by aspartate aminotransferase: CW734_10570.
- L-Aspartate => Oxaloacetate. L-Aspartate + H2O + Oxygen <=> Oxaloacetate + Ammonia + Hydrogen peroxide (R00357, EC 1.4.3.16). Catalysed by L-aspartate oxidase: nadB (CW734_05280).
- L-Asparagine => L-Aspartate. L-Asparagine + H2O <=> L-Aspartate + Ammonia (R00485, EC 3.5.1.1). Catalysed by L-asparaginase: CW734_10780.
- L-Aspartate <=> L-Asparagine. ATP + L-Aspartate + L-Glutamine + H2O <=> AMP + Diphosphate + L-Asparagine + L-Glutamate (R00578, EC 6.3.5.4). Catalysed by asparagine synthase (glutamine-hydrolysing): asnB (CW734_16105).
- L-Aspartate => N6-(1,2-Dicarboxyethyl)-AMP. GTP + IMP + L-Aspartate <=> GDP + Orthophosphate + N6-(1,2-Dicarboxyethyl)-AMP (R01135, EC 6.3.4.4). Catalysed by adenylosuccinate synthase: CW734_17985.
- N6-(1,2-Dicarboxyethyl)-AMP => Fumarate. N6-(1,2-Dicarboxyethyl)-AMP <=> Fumarate + AMP (R01083, EC 4.3.2.2). Catalysed by adenylosuccinate lyase: CW734_06010.
- L-Aspartate => N-Carbamoyl-L-aspartate. Carbamoyl phosphate + L-Aspartate <=> Orthophosphate + N-Carbamoyl-L-aspartate (R01397, EC 2.1.3.2). Catalysed by aspartate carbamoyltransferase catalytic subunit: CW734_11550.
- N-(L-Arginino)succinate => Fumarate. N-(L-Arginino)succinate <=> Fumarate + L-Arginine (R01086, EC 4.3.2.1). Catalysed by argininosuccinate lyase: argH (CW734_09780).

## Compounds on the reference map, across all species
Ammonia; Pyruvate; L-Glutamate; 2-Oxoglutarate; Oxaloacetate; L-Alanine; Succinate; L-Aspartate; L-Glutamine; Fumarate; L-Asparagine; Citrate; Carbamoyl phosphate; Succinate semialdehyde; 4-Aminobutanoate; D-Glucosamine 6-phosphate; D-Aspartate; N-Carbamoyl-L-aspartate; 2-Oxoglutaramate; N-Acetyl-L-aspartate; 2-Oxosuccinamate; 5-Phosphoribosylamine; N-(L-Arginino)succinate; N6-(1,2-Dicarboxyethyl)-AMP; (S)-1-Pyrroline-5-carboxylate; N-Acetylaspartylglutamate; beta-Citryl-L-glutamate; N-Acetylaspartylglutamylglutamate

## Related pathways
- Glycolysis / Gluconeogenesis; Citrate cycle (TCA cycle); Arginine biosynthesis; Purine metabolism; Pyrimidine metabolism; Glycine, serine and threonine metabolism; Monobactam biosynthesis; Lysine biosynthesis; Arginine and proline metabolism; Histidine metabolism; beta-Alanine metabolism; Cyanoamino acid metabolism; D-Amino acid metabolism; Glutathione metabolism; Amino sugar and nucleotide sugar metabolism; Pyruvate metabolism; Glyoxylate and dicarboxylate metabolism; Butanoate metabolism; C5-Branched dibasic acid metabolism; Nicotinate and nicotinamide metabolism; Pantothenate and CoA biosynthesis; Porphyrin metabolism; Nitrogen metabolism
